# Starch and sucrose metabolism - Leuconostoc mesenteroides subsp. mesenteroides J18
KEGG pathway lmm00500
Organism: Leuconostoc mesenteroides subsp. mesenteroides J18 (Prokaryotes > Bacteria > Bacilli > Leuconostoc)
Projected from a reference pathway through KEGG orthologs, so not all of it need apply to this organism.
Class: Metabolism > Carbohydrate metabolism

Reactions:
- D-Glucose 1-phosphate => UDP-glucose. UTP + D-Glucose 1-phosphate <=> Diphosphate + UDP-glucose (R00289, EC 2.7.7.9). Catalysed by UTP--glucose-1-phosphate uridylyltransferase: MI1_02700.
- D-Glucose 1-phosphate <=> D-Glucose 6-phosphate (R08639, EC 5.4.2.2). Catalysed by phosphoglucomutase: MI1_02735.
- D-Glucose => D-Glucose 6-phosphate. ATP + D-Glucose <=> ADP + D-Glucose 6-phosphate (R00299, EC 2.7.1.2). Catalysed by glucokinase: MI1_03070.
- beta-D-Glucose 1-phosphate <=> D-Glucose 6-phosphate (R11310, EC 5.4.2.6). Catalysed by beta-phosphoglucomutase: MI1_04165.
- D-Glucose 6-phosphate <=> D-Fructose 6-phosphate (R00771, EC 5.3.1.9). Catalysed by glucose-6-phosphate isomerase: pgi (MI1_01515).
- alpha,alpha'-Trehalose 6-phosphate => D-Glucose + D-Glucose 6-phosphate. H2O + alpha,alpha'-Trehalose 6-phosphate <=> D-Glucose + D-Glucose 6-phosphate (R00837, EC 3.2.1.93). Catalysed by trehalose-6-phosphate hydrolase: MI1_02260.
- alpha,alpha-Trehalose => alpha,alpha'-Trehalose 6-phosphate. alpha,alpha-Trehalose + Protein N(pi)-phospho-L-histidine <=> alpha,alpha'-Trehalose 6-phosphate + Protein histidine (R02780, EC 2.7.1.201). Catalysed by sugar PTS system EIIA component: MI1_02250, MI1_05920.
- Cellobiose => D-Glucose. Cellobiose + H2O <=> 2 D-Glucose (R00306, EC 3.2.1.21). Catalysed by beta-glucosidase: MI1_04060.
- Cellobiose => 6-Phospho-beta-D-glucosyl-(1,4)-D-glucose. Protein N(pi)-phospho-L-histidine + Cellobiose <=> Protein histidine + 6-Phospho-beta-D-glucosyl-(1,4)-D-glucose (R11172, EC 2.7.1.205). Catalysed by cellobiose PTS system EIIA component: celC (MI1_04375), MI1_04430; cellobiose PTS system EIIB component: celB (MI1_04365), MI1_04420; cellobiose PTS system EIIC component: celD (MI1_04385), MI1_04425, MI1_07920.
- 6-Phospho-beta-D-glucosyl-(1,4)-D-glucose => D-Glucose 6-phosphate + D-Glucose. 6-Phospho-beta-D-glucosyl-(1,4)-D-glucose + H2O <=> D-Glucose + D-Glucose 6-phosphate (R00839, EC 3.2.1.86). Catalysed by 6-phospho-beta-glucosidase: MI1_04205, MI1_04360, MI1_04435.
- Cellodextrin => Cellobiose + D-Glucose. Cellodextrin + (n-2) H2O <=> (n-2) D-Glucose + Cellobiose (R02887, EC 3.2.1.21). Catalysed by beta-glucosidase: MI1_04060.
- Maltose => D-Glucose + beta-D-Glucose 1-phosphate. Maltose + Orthophosphate <=> D-Glucose + beta-D-Glucose 1-phosphate (R01555, EC 2.4.1.8). Catalysed by maltose phosphorylase: MI1_04160.
- Maltose => Maltose 6'-phosphate. Protein N(pi)-phospho-L-histidine + Maltose <=> Protein histidine + Maltose 6'-phosphate (R04111, EC 2.7.1.208). Catalysed by sugar PTS system EIIA component: MI1_02250, MI1_05920.
- Dextrin => D-Glucose. Dextrin + H2O <=> D-Glucose + Dextrin (R01791, EC 3.2.1.10). Catalysed by oligo-1,6-glucosidase: MI1_03825, MI1_04175, MI1_04185, MI1_04240.
- Sucrose => D-Glucose + D-Fructose. Sucrose + H2O <=> D-Fructose + D-Glucose (R00801, EC 3.2.1.10, 3.2.1.26). Catalysed by oligo-1,6-glucosidase: MI1_03825, MI1_04175, MI1_04185, MI1_04240; beta-fructofuranosidase: MI1_01195, MI1_04690, MI1_09971.
- D-Fructose => D-Fructose 6-phosphate. ATP + D-Fructose <=> ADP + D-Fructose 6-phosphate (R00760, EC 2.7.1.4). Catalysed by fructokinase: MI1_01200, MI1_09856.
- Sucrose <=> D-Fructose + D-Glucose 1-phosphate. Sucrose + Orthophosphate <=> D-Fructose + D-Glucose 1-phosphate (R00803, EC 2.4.1.7). Catalysed by sucrose phosphorylase: MI1_01655.
- Sucrose => Sucrose 6-phosphate. Sucrose + Protein N(pi)-phospho-L-histidine <=> Sucrose 6-phosphate + Protein histidine (R00811, EC 2.7.1.211). Catalysed by sucrose PTS system EIIBCA or EIIBC component: MI1_01190.
- Sucrose 6-phosphate => D-Fructose + D-Glucose 6-phosphate. Sucrose 6-phosphate + H2O <=> D-Fructose + D-Glucose 6-phosphate (R03921, EC 3.2.1.26). Catalysed by beta-fructofuranosidase: MI1_01195, MI1_04690, MI1_09971.
- Sucrose => D-Fructose + Dextran. Sucrose + Dextran <=> D-Fructose + Dextran (R02120, EC 2.4.1.5). Catalysed by dextransucrase: MI1_07585.
- Isomaltose => D-Glucose. Isomaltose + H2O <=> alpha-D-Glucose + D-Glucose (R01718, EC 3.2.1.10). Catalysed by oligo-1,6-glucosidase: MI1_03825, MI1_04175, MI1_04185, MI1_04240.
- Levan <=> Levanbiose (R11311, EC 3.2.1.65). Catalysed by levanase: MI1_03250.
- 1,3-beta-D-Glucan => D-Glucose. 1,3-beta-D-Glucan + H2O <=> D-Glucose + 1,3-beta-D-Glucan (R00308, EC 3.2.1.58). Catalysed by glucan 1,3-beta-glucosidase: MI1_03925.
- beta-D-Glucoside => D-Glucose. beta-D-Glucoside + H2O <=> D-Glucose + ROH (R03527, EC 3.2.1.21). Catalysed by beta-glucosidase: MI1_04060.
